C_beijerinckii_13821 (DriesClose/Validation-PaRMMoSaHN): pyruvate fermentation to butanol I
Organism: an organism or community that the file does not name
34 reactions and 22 genes.

reaction | equation | compartment | EC | gene rule | PMID
rxn00536_c0: Ethanol:NADP+ oxidoreductase | NADP + Ethanol ⇌ H+ + NADPH + Acetaldehyde | cytosol | 1.1.1.2 | EGBHEG_00935 or EGBHEG_03285 | -
rxn00765_c0: Glycerol:NADP+ oxidoreductase | NADP + Glycerol ⇌ H+ + NADPH + D-Glyceraldehyde | cytosol | 1.1.1.2 | EGBHEG_00935 or EGBHEG_03285 or EGBHEG_13255 or EGBHEG_14870 | -
rxn00869_c0: butanal:NAD+ oxidoreductase (CoA-acylating) | NAD + CoA + Butanal ⇌ H+ + NADH + Butyryl-CoA | cytosol | 1.2.1.57 | EGBHEG_23635 | -
rxn00870_c0: butanal:NADP+ oxidoreductase (CoA-acylating) | NADP + CoA + Butanal ⇌ H+ + NADPH + Butyryl-CoA | cytosol | 1.2.1.57 | EGBHEG_23635 | -
rxn00874_c0: butanoyl-CoA:acetyl-CoA C-butanoyltransferase | Acetyl-CoA + Butyryl-CoA ⇌ CoA + 3-Oxohexanoyl-CoA | cytosol | 2.3.1.9, 2.3.1.16 | EGBHEG_13825 or EGBHEG_24725 | -
rxn03249_c0: (S)-Hydroxyhexanoyl-CoA:NAD+ oxidoreductase | NAD + (S)-Hydroxyhexanoyl-CoA ⇌ H+ + NADH + 3-Oxohexanoyl-CoA | cytosol | 1.1.1.35 | EGBHEG_18890 or EGBHEG_23535 | -
rxn01451_c0: (S)-3-Hydroxybutanoyl-CoA:NAD+ oxidoreductase | NAD + (S)-3-Hydroxybutyryl-CoA ⇌ H+ + NADH + Acetoacetyl-CoA | cytosol | 1.1.1.35 | EGBHEG_23535 | -
rxn00178_c0: Acetyl-CoA:acetyl-CoA C-acetyltransferase | 2 Acetyl-CoA ⇌ CoA + Acetoacetyl-CoA | cytosol | 2.3.1.16, 2.3.1.9 | EGBHEG_13825 or EGBHEG_24725 | -
rxn01939_c0: indole-3-ethanol:NADP+ oxidoreductase | NADP + Tryptophol ⇌ H+ + NADPH + Indoleacetaldehyde | cytosol | 1.1.1.2 | EGBHEG_00935 or EGBHEG_03285 | -
rxn02167_c0: (S)-3-Hydroxybutanoyl-CoA hydro-lyase | (S)-3-Hydroxybutyryl-CoA ⇌ H2O + Crotonyl-CoA | cytosol | 4.2.1.55 | EGBHEG_23555 | -
rxn02168_c0: (3R)-3-Hydroxybutanoyl-CoA hydro-lyase | (R)-3-Hydroxybutanoyl-CoA ⇌ H2O + Crotonyl-CoA | cytosol | 4.2.1.55 | EGBHEG_23555 | -
rxn03874_c0: rxn03874 | H2O + H+ + Crotonyl-CoA ⇌ 3-Hydroxybutanoyl-CoA | cytosol | 4.2.1.55 | EGBHEG_23555 | -
rxn90001_c0: Butyryl-CoA dehydrogenase (Etf complex) | 2 NADH + Crotonyl-CoA + 2 Oxidizedferredoxin → 2 NAD + Butyryl-CoA + 2 Reducedferredoxin | cytosol | 1.3.1.109 | (EGBHEG_05740 or EGBHEG_14255 or EGBHEG_23540 or EGBHEG_23605) and (EGBHEG_14250 or EGBHEG_23545 or EGBHEG_23610) | -
rxn05938_c0: pyruvate ferredoxin oxidoreductase | H+ + CO2 + Acetyl-CoA + 2 Reducedferredoxin ⇌ Pyruvate + CoA + 2 Oxidizedferredoxin | cytosol | 1.2.7.1, 1.2.7.2 | EGBHEG_20805 | -
rxn10951_c0: PDH2 | 2 H+ + Pyruvate + CoA + FMN → CO2 + Acetyl-CoA + FMNH2 | cytosol | 1.2.7.1, 1.2.7.2 | EGBHEG_20805 | -
rxn05940_c0: 2-oxobutanoate:ferredoxin 2-oxidoreductase (CoA-propionylating) | CoA + 2-Oxobutyrate + 2 Oxidizedferredoxin → H+ + CO2 + Propionyl-CoA + 2 Reducedferredoxin | cytosol | 1.2.7.1, 1.2.7.2 | EGBHEG_01145 or EGBHEG_12370 or EGBHEG_13010 | -
rxn03239_c0: (S)-3-Hydroxyhexadecanoyl-CoA:NAD+ oxidoreductase | NAD + (S)-3-Hydroxyhexadecanoyl-CoA ⇌ H+ + NADH + 3-Oxopalmitoyl-CoA | cytosol | 1.1.1.35 | EGBHEG_18890 or EGBHEG_23535 | -
rxn03242_c0: (S)-3-Hydroxydodecanoyl-CoA:NAD+ oxidoreductase | NAD + (S)-3-Hydroxydodecanoyl-CoA ⇌ H+ + NADH + 3-Oxododecanoyl-CoA | cytosol | 1.1.1.35 | EGBHEG_18890 or EGBHEG_23535 | -
rxn03244_c0: (S)-Hydroxydecanoyl-CoA:NAD+ oxidoreductase | NAD + (S)-Hydroxydecanoyl-CoA ⇌ H+ + NADH + 3-Oxodecanoyl-CoA | cytosol | 1.1.1.35 | EGBHEG_18890 or EGBHEG_23535 | -
rxn03246_c0: (S)-Hydroxyoctanoyl-CoA:NAD+ oxidoreductase | NAD + (S)-Hydroxyoctanoyl-CoA ⇌ H+ + NADH + 3-Oxooctanoyl-CoA | cytosol | 1.1.1.35 | EGBHEG_18890 or EGBHEG_23535 | -
rxn03287_c0: 3alpha,7alpha,24-trihydroxy-5beta-cholestanoyl-CoA:NAD+ oxidoreductase | NAD + 3alpha,7alpha,24-Trihydroxy-5beta-cholestanoyl-CoA ⇌ H+ + NADH + 3alpha,7alpha-Dihydroxy-5beta-24-oxocholestanoyl-CoA | cytosol | 1.1.1.35 | EGBHEG_23535 | -
rxn03289_c0: 3alpha,7alpha,12alpha,24-tetrahydroxy-5beta-cholestanoyl-CoA:NAD+ oxidoreductase | NAD + 3alpha,7alpha,12alpha,24-Tetrahydroxy-5beta-cholestanoyl-CoA ⇌ H+ + NADH + 3alpha,7alpha,12alpha-Trihydroxy-5beta-24-oxocholestanoyl-CoA | cytosol | 1.1.1.35 | EGBHEG_23535 | -
rxn15495_c0: 3alpha,7alpha,12alpha,24-tetrahydroxy-5beta-cholestanoyl-CoA:NAD+ oxidoreductase | NAD + (24R,25R)-3alpha,7alpha,12alpha,24-Tetrahydroxy-5beta-cholestan-26- oyl-CoA ⇌ H+ + NADH + 3alpha,7alpha,12alpha-Trihydroxy-5beta-24-oxocholestanoyl-CoA | cytosol | 1.1.1.35 | EGBHEG_23535 | -
rxn03546_c0: 6-Hydroxyhexanoate:NADP+ oxidoreductase | NADP + 6-Hydroxyhexanoate ⇌ H+ + NADPH + 6-Oxohexanoate | cytosol | 1.1.1.2 | EGBHEG_00935 or EGBHEG_03285 | -
rxn03860_c0: (3S)-3-Hydroxyacyl-CoA:NAD+ oxidoreductase | NAD + (Hydroxymethylphenyl)succinyl-CoA ⇌ H+ + NADH + Benzoylsuccinyl-CoA | cytosol | 1.1.1.35 | EGBHEG_23535 | -
rxn04750_c0: (S)-3-hydroxyacyl-CoA:NAD+ oxidoreductase | H+ + NADH + 3-Oxoadipyl-CoA → NAD + (3S)-3-Hydroxyadipyl-CoA | cytosol | 1.1.1.35 | EGBHEG_23535 | -
rxn06037_c0: (3S)-3-Hydroxyacyl-CoA:NAD+ oxidoreductase | NAD + (S)-3-Hydroxyacyl-CoA ⇌ H+ + NADH + 3-Oxoacyl-CoA | cytosol | 1.1.1.35 | EGBHEG_18890 or EGBHEG_23535 | -
rxn06777_c0: (S)-3-Hydroxytetradecanoyl-CoA:NAD+ oxidoreductase | H+ + NADH + 3-Oxotetradecanoyl-CoA → NAD + (S)-3-Hydroxytetradecanoyl-CoA | cytosol | 1.1.1.35 | EGBHEG_18890 or EGBHEG_23535 | -
rxn07680_c0: rxn07680 | NAD + 3-Hydroxy-OPC8-CoA ⇌ H+ + NADH + 3-Oxo-OPC8-CoA | cytosol | 1.1.1.35 | EGBHEG_18890 or EGBHEG_23535 | -
rxn07684_c0: rxn07684 | NAD + 3-Hydroxy-OPC6-CoA ⇌ H+ + NADH + 3-Oxo-OPC6-CoA | cytosol | 1.1.1.35 | EGBHEG_18890 or EGBHEG_23535 | -
rxn07688_c0: rxn07688 | NAD + 3-Hydroxy-OPC4-CoA ⇌ H+ + NADH + 3-Oxo-OPC4-CoA | cytosol | 1.1.1.35 | EGBHEG_18890 or EGBHEG_23535 | -
rxn07883_c0: 3-hydroxy-5-methylhex-4-enoyl-CoA:NAD+ oxidoreductase | NAD + 3-Hydroxy-5-methylhex-4-enoyl-CoA ⇌ H+ + NADH + 5-Methyl-3-oxo-4-hexenoyl-CoA | cytosol | 1.1.1.35 | EGBHEG_23535 | -
rxn08700_c0: 3-hydroxyacyl-CoA dehydrogenase (3-oxooctadecanoyl-CoA) | NAD + (S)-3-Hydroxyoctadecanoyl-CoA → H+ + NADH + 3-Oxostearoyl-CoA | cytosol | 1.1.1.35 | EGBHEG_23535 | -
rxn15510_c0: 3-Hydroxy-2-methylpropanoate:NAD+ oxidoreductase | NAD + (2R)-3-hydroxy-2-methylpropanoate ⇌ H+ + NADH + (2S)-2-methyl-3-oxopropanoate | cytosol | 1.1.1.35 | EGBHEG_20250 or EGBHEG_23535 | -